CS_bin_22_pep (JianfengLiu1/Biohydrogen_GEMs_iMeta): Butanoate metabolism
Organism: an organism or community that the file does not name
7 reactions and 5 genes.
The model file names no subsystems; reactions are grouped by the subsystem or pathway that their identifiers have in BiGG, VMH, KEGG or MetaCyc, so a group may be only a fragment of its pathway.

reaction | equation | compartment | EC | gene rule | PMID
AAAN | Acetaldehyde + Acetyl-CoA + H+ + NADH ⇌ S-acetoin + CoA + NAD+ | cytosol | - | CS_bin_22_GM000764 | -
ACTD_1 | Diacetyl + NADH + H+ → R Acetoin + NAD+ | cytosol | - | CS_bin_22_GM000396 | -
BUTKr: Butyrate kinase | ATP + Butyrate (n-C4:0) ⇌ ADP + Butanoyl phosphate | cytosol | 2.7.2.7 | - | -
PBUTT: Phosphate butyryltransferase | Butanoyl-CoA + Phosphate ⇌ Butanoyl phosphate + CoA | cytosol | 2.3.1.19 | CS_bin_22_GM000251 or CS_bin_22_GM000853 | -
HCO3E: HCO3 equilibration reaction | CO2 + H2O ⇌ H+ + Bicarbonate | cytosol | 4.2.1.1 | none (spontaneous) | -
SAOR | Diacetyl + NADH + H+ → S-acetoin + NAD+ | cytosol | - | CS_bin_22_GM000396 | -
T2ECR | Crotonoyl-CoA + H+ + NADPH → Butanoyl-CoA + NADP+ | cytosol | - | CS_bin_22_GM000012 | -

Genes: CS_bin_22_GM000764, CS_bin_22_GM000396, CS_bin_22_GM000251, CS_bin_22_GM000853, CS_bin_22_GM000012